Cardiolipin Biosynthesis CL(12:0/12:0/i-15:0/i-22:0) (SMP0189356)

Organism: Homo sapiens
Category: Metabolite Pathway / Metabolic

Summary
Cardiolipin (CL) is an important component of the inner mitochondrial membrane where it constitutes about 20% of the total lipid composition. It is essential for the optimal function of numerous enzymes that are involved in mitochondrial energy metabolism (Wikipedia). Cardiolipin biosynthesis occurs mainly in the mitochondria, but there also exists an alternative synthesis route for CDP-diacylglycerol that takes place in the endoplasmic reticulum. This second route may supplement this pathway. All membrane-localized enzymes are coloured dark green in the image. First, dihydroxyacetone phosphate (or glycerone phosphate) from glycolysis is used by the cytosolic enzyme glycerol-3-phosphate dehydrogenase [NAD(+)] to synthesize sn-glycerol 3-phosphate. Second, the mitochondrial outer membrane enzyme glycerol-3-phosphate acyltransferase esterifies an acyl-group to the sn-1 position of sn-glycerol 3-phosphate to form 1-acyl-sn-glycerol 3-phosphate (lysophosphatidic acid or LPA). Third, the enzyme 1-acyl-sn-glycerol-3-phosphate acyltransferase converts LPA into phosphatidic acid (PA or 1,2-diacyl-sn-glycerol 3-phosphate) by esterifying an acyl-group to the sn-2 position of the glycerol backbone. PA is then transferred to the inner mitochondrial membrane to continue cardiolipin synthesis. Fourth, magnesium-dependent phosphatidate cytidylyltransferase catalyzes the conversion of PA into CDP-diacylglycerol. Fifth, CDP-diacylglycerol--glycerol-3-phosphate 3-phosphatidyltransferase synthesizes phosphatidylglycerophosphate (PGP). Sixth, phosphatidylglycerophosphatase and protein-tyrosine phosphatase dephosphorylates PGP to form phosphatidylglycerol (PG). Last, cardiolipin synthase catalyzes the synthesis of cardiolipin by transferring a phosphatidyl group from a second CDP-diacylglycerol to PG. It requires a divalent metal cation cofactor.

Reactions among these elements
1. Dihydroxyacetone phosphate + NADH => Glycerol 3-phosphate + NAD; enzyme: Glycerol-3-phosphate dehydrogenase [NAD(+)], cytoplasmic (GPD1)
2. Lauroyl-CoA + Glycerol 3-phosphate => Coenzyme A + LysoPA(12:0/0:0); enzyme: Glycerol-3-phosphate acyltransferase (GPAM), glycerol-3-phosphate acyltransferase
3. LysoPA(12:0/0:0) + Lauroyl-CoA => Coenzyme A + PA(12:0/12:0); enzyme: 1-Acyl-sn-glycerol-3-phosphate acyltransferase epsilon

Proteins
Glycerol-3-phosphate dehydrogenase [NAD(+)], cytoplasmic (GPD1, P21695); 1-Acyl-sn-glycerol-3-phosphate acyltransferase epsilon (AGPAT5, Q9NUQ2); Phosphatidate cytidylyltransferase 2 (CDS2, O95674); CDP-diacylglycerol--glycerol-3-phosphate 3-phosphatidyltransferase, mitochondrial (PGS1, Q32NB8); Phosphatidylglycerophosphatase and protein-tyrosine phosphatase 1 (PTPMT1, Q8WUK0); Cardiolipin synthase (CRLS1, Q9UJA2); Glycerol-3-phosphate acyltransferase

Genes in the diagram
GPAM

Metabolites
CDP-DG(12:0/12:0); CDP-DG(i-15:0/i-22:0); Coenzyme A; Cytidine monophosphate; Cytidine triphosphate; Dihydroxyacetone phosphate; Glycerol 3-phosphate; Hydrogen Ion; Lauroyl-CoA; LysoPA(12:0/0:0); NAD; NADH; PA(12:0/12:0); PG(16:0/16:0); PGP(12:0/12:0); Phosphate; Pyrophosphate; Water

References
PMID 16678169, PMID 21173190, PMID 22409430, PMID 16460752, PMID 24549054, PMID 7772607, PMID 14702039, PMID 17974005